# Lipoic acid metabolism - Escherichia coli O44:H18 042 (EAEC)
KEGG pathway elo00785
Organism: Escherichia coli O44:H18 042 (EAEC) (Prokaryotes > Bacteria > Enterobacteria > Escherichia)
Genes are placed on KEGG's reference pathway by orthology. The organism may not use every step.
Class: Metabolism > Metabolism of cofactors and vitamins

Pyruvate oxidation, pyruvate => acetyl-CoA (module M00307, complete in this genome):
Step 1: Pyruvate + Thiamin diphosphate => 2-(alpha-Hydroxyethyl)thiamine diphosphate. Pyruvate + Thiamin diphosphate <=> 2-(alpha-Hydroxyethyl)thiamine diphosphate + CO2 (R00014, EC 1.2.4.1). Catalysed by pyruvate dehydrogenase E1 component: aceE (EC042_0113).
Step 2: 2-(alpha-Hydroxyethyl)thiamine diphosphate + Enzyme N6-(lipoyl)lysine <=> [Dihydrolipoyllysine-residue acetyltransferase] S-acetyldihydrolipoyllysine + Thiamin diphosphate (R03270, EC 1.2.4.1). Catalysed by pyruvate dehydrogenase E1 component: aceE.
Step 3: [Dihydrolipoyllysine-residue acetyltransferase] S-acetyldihydrolipoyllysine => Acetyl-CoA + Enzyme N6-(dihydrolipoyl)lysine. Acetyl-CoA + Enzyme N6-(dihydrolipoyl)lysine <=> CoA + [Dihydrolipoyllysine-residue acetyltransferase] S-acetyldihydrolipoyllysine (R02569, EC 2.3.1.12). Catalysed by pyruvate dehydrogenase E2 component (dihydrolipoyllysine-residue acetyltransferase): aceF (EC042_0114).
* Alternative to steps 1-3: Pyruvate => Acetyl-CoA. Pyruvate + CoA + NAD+ <=> Acetyl-CoA + CO2 + NADH + H+ (R00209, EC 1.2.1.104). Catalysed by pyruvate dehydrogenase E1 component: aceE; dihydrolipoyl dehydrogenase: lpdA (EC042_0115); pyruvate dehydrogenase E2 component (dihydrolipoyllysine-residue acetyltransferase): aceF. Alternatively: 2 Reduced ferredoxin + Acetyl-CoA + CO2 + 2 H+ <=> 2 Oxidized ferredoxin + Pyruvate + CoA (R01196, EC 1.2.7.1). Catalysed by pyruvate-ferredoxin/flavodoxin oxidoreductase: EC042_1524. Alternatively: Pyruvate + CoA + Oxidized flavodoxin <=> Acetyl-CoA + CO2 + Reduced flavodoxin (R10866, EC 1.2.8.1). Catalysed by pyruvate-ferredoxin/flavodoxin oxidoreductase: EC042_1524.
Step 4: Enzyme N6-(dihydrolipoyl)lysine <=> Enzyme N6-(lipoyl)lysine. Enzyme N6-(dihydrolipoyl)lysine + NAD+ <=> Enzyme N6-(lipoyl)lysine + NADH + H+ (R07618, EC 1.8.1.4). Catalysed by dihydrolipoyl dehydrogenase: lpdA.

Lipoic acid biosynthesis, plants and bacteria, octanoyl-ACP => dihydrolipoyl-E2/H (module M00881, complete in this genome):
Step 1: Octanoyl-[acp] => [Lipoyl-carrier protein E2]-N6-octanoyl-L-lysine. Octanoyl-[acp] + Lipoyl-carrier protein E2 <=> [Lipoyl-carrier protein E2]-N6-octanoyl-L-lysine + Acyl-carrier protein (R12427, EC 2.3.1.181). Catalysed by lipoyl(octanoyl) transferase: lipB (EC042_0665).
Step 2: [Lipoyl-carrier protein E2]-N6-octanoyl-L-lysine => Enzyme N6-(dihydrolipoyl)lysine. [Lipoyl-carrier protein E2]-N6-octanoyl-L-lysine + [Fe-S] cluster scaffold protein carrying a [4Fe-4S]2+ cluster + 2 S-Adenosyl-L-methionine + 2 Reduced [2Fe-2S] ferredoxin + 8 H+ <=> Enzyme N6-(dihydrolipoyl)lysine + [Fe-S] cluster scaffold protein + 2 Hydrogen sulfide + 4 Fe2+ + 2 L-Methionine + 2 5'-Deoxyadenosine + 2 Oxidized [2Fe-2S] ferredoxin (R12423, EC 2.8.1.8). Catalysed by lipoyl synthase: lipA (EC042_0663).
Step 3: From the substrate of step 1: Octanoyl-[acp] => [Glycine cleavage system H]-N6-octanoyl-L-lysine. Octanoyl-[acp] + Glycine cleavage system H <=> [Glycine cleavage system H]-N6-octanoyl-L-lysine + Acyl-carrier protein (R12428, EC 2.3.1.181). Catalysed by lipoyl(octanoyl) transferase: lipB.
Step 4: [Glycine cleavage system H]-N6-octanoyl-L-lysine => Dihydrolipoylprotein. [Glycine cleavage system H]-N6-octanoyl-L-lysine + [Fe-S] cluster scaffold protein carrying a [4Fe-4S]2+ cluster + 2 S-Adenosyl-L-methionine + 2 Reduced [2Fe-2S] ferredoxin + 8 H+ <=> Dihydrolipoylprotein + [Fe-S] cluster scaffold protein + 2 Hydrogen sulfide + 4 Fe2+ + 2 L-Methionine + 2 5'-Deoxyadenosine + 2 Oxidized [2Fe-2S] ferredoxin (R12424, EC 2.8.1.8). Catalysed by lipoyl synthase: lipA.

Glycine cleavage system (module M00621, complete in this genome):
Step 1: Glycine + Lipoylprotein <=> [Protein]-S8-aminomethyldihydrolipoyllysine + CO2 (R03425, EC 1.4.4.2). Catalysed by glycine cleavage system P protein (glycine dehydrogenase): gcvP (EC042_3114).
Step 2: [Protein]-S8-aminomethyldihydrolipoyllysine + Tetrahydrofolate <=> Dihydrolipoylprotein + 5,10-Methylenetetrahydrofolate + Ammonia (R04125, EC 2.1.2.10). Catalysed by glycine cleavage system T protein (aminomethyltransferase): gcvT (EC042_3116).
Step 3: Dihydrolipoylprotein <=> Lipoylprotein. Dihydrolipoylprotein + NAD+ <=> Lipoylprotein + NADH + H+ (R03815, EC 1.8.1.4). Catalysed by dihydrolipoyl dehydrogenase: lpdA.
Step 4: From the substrate of step 2: Glycine + Tetrahydrofolate => Ammonia + 5,10-Methylenetetrahydrofolate. Glycine + Tetrahydrofolate + NAD+ <=> 5,10-Methylenetetrahydrofolate + Ammonia + CO2 + NADH + H+ (R01221, EC 1.4.1.27). Catalysed by glycine cleavage system P protein (glycine dehydrogenase): gcvP; dihydrolipoyl dehydrogenase: lpdA; glycine cleavage system T protein (aminomethyltransferase): gcvT; glycine cleavage system H protein: gcvH (EC042_3115).

Further reactions:
* 2-Oxoglutarate + Thiamin diphosphate => 3-Carboxy-1-hydroxypropyl-ThPP. 2-Oxoglutarate + Thiamin diphosphate <=> 3-Carboxy-1-hydroxypropyl-ThPP + CO2 (R00621, EC 1.2.4.2). Catalysed by 2-oxoglutarate dehydrogenase E1 component: sucA (EC042_0743).
* 3-Carboxy-1-hydroxypropyl-ThPP + Enzyme N6-(lipoyl)lysine <=> [Dihydrolipoyllysine-residue succinyltransferase] S-succinyldihydrolipoyllysine + Thiamin diphosphate (R03316, EC 1.2.4.2). Catalysed by 2-oxoglutarate dehydrogenase E1 component: sucA.
* [Dihydrolipoyllysine-residue succinyltransferase] S-glutaryldihydrolipoyllysine => Enzyme N6-(dihydrolipoyl)lysine + Glutaryl-CoA. Glutaryl-CoA + Enzyme N6-(dihydrolipoyl)lysine <=> CoA + [Dihydrolipoyllysine-residue succinyltransferase] S-glutaryldihydrolipoyllysine (R02571, EC 2.3.1.61). Catalysed by 2-oxoglutarate dehydrogenase E2 component (dihydrolipoamide succinyltransferase): sucB (EC042_0744).
* [Dihydrolipoyllysine-residue succinyltransferase] S-succinyldihydrolipoyllysine => Succinyl-CoA + Enzyme N6-(dihydrolipoyl)lysine. Succinyl-CoA + Enzyme N6-(dihydrolipoyl)lysine <=> CoA + [Dihydrolipoyllysine-residue succinyltransferase] S-succinyldihydrolipoyllysine (R02570, EC 2.3.1.61). Catalysed by 2-oxoglutarate dehydrogenase E2 component (dihydrolipoamide succinyltransferase): sucB.
* (R)-Lipoate => Lipoyl-AMP. ATP + (R)-Lipoate <=> Diphosphate + Lipoyl-AMP (R07770, EC 6.3.1.20). Catalysed by lipoate---protein ligase: lplA (EC042_4883).
* Octanoic acid => [Lipoyl-carrier protein E2]-N6-octanoyl-L-lysine. ATP + Octanoic acid + Lipoyl-carrier protein E2 <=> [Lipoyl-carrier protein E2]-N6-octanoyl-L-lysine + AMP + Diphosphate (R12429, EC 6.3.1.20). Catalysed by lipoate---protein ligase: lplA.
* (R)-Lipoate => Lipoylprotein. ATP + (R)-Lipoate + Glycine cleavage system H <=> Lipoylprotein + AMP + Diphosphate (R12433, EC 6.3.1.20). Catalysed by lipoate---protein ligase: lplA.
* Dihydrolipoate => Dihydrolipoyl-AMP. ATP + Dihydrolipoate <=> Dihydrolipoyl-AMP + Diphosphate (R12434). Catalysed by lipoate---protein ligase: lplA.
* (R)-Lipoate => Enzyme N6-(lipoyl)lysine. ATP + (R)-Lipoate + Lipoyl-carrier protein E2 <=> Enzyme N6-(lipoyl)lysine + AMP + Diphosphate (R12449, EC 6.3.1.20). Catalysed by lipoate---protein ligase: lplA.

Modules complete in this genome:
* Glycine cleavage system (M00621)
* Pyruvate oxidation, pyruvate => acetyl-CoA (M00307)
* Lipoic acid biosynthesis, plants and bacteria, octanoyl-ACP => dihydrolipoyl-E2/H (M00881)
